Cardiolipin Biosynthesis CL(16:1(8Z)/18:2(9Z,12Z)/18:2(9Z,12Z)/16:1(8Z)) (SMP0209319)

Organism: Homo sapiens
Category: Metabolite Pathway / Metabolic

Description
Cardiolipin (CL) is an important component of the inner mitochondrial membrane where it constitutes about 20% of the total lipid composition. It is essential for the optimal function of numerous enzymes that are involved in mitochondrial energy metabolism (Wikipedia). Cardiolipin biosynthesis occurs mainly in the mitochondria, but there also exists an alternative synthesis route for CDP-diacylglycerol that takes place in the endoplasmic reticulum. This second route may supplement this pathway. All membrane-localized enzymes are coloured dark green in the image. First, dihydroxyacetone phosphate (or glycerone phosphate) from glycolysis is used by the cytosolic enzyme glycerol-3-phosphate dehydrogenase [NAD(+)] to synthesize sn-glycerol 3-phosphate. Second, the mitochondrial outer membrane enzyme glycerol-3-phosphate acyltransferase esterifies an acyl-group to the sn-1 position of sn-glycerol 3-phosphate to form 1-acyl-sn-glycerol 3-phosphate (lysophosphatidic acid or LPA). Third, the enzyme 1-acyl-sn-glycerol-3-phosphate acyltransferase converts LPA into phosphatidic acid (PA or 1,2-diacyl-sn-glycerol 3-phosphate) by esterifying an acyl-group to the sn-2 position of the glycerol backbone. PA is then transferred to the inner mitochondrial membrane to continue cardiolipin synthesis. Fourth, magnesium-dependent phosphatidate cytidylyltransferase catalyzes the conversion of PA into CDP-diacylglycerol. Fifth, CDP-diacylglycerol--glycerol-3-phosphate 3-phosphatidyltransferase synthesizes phosphatidylglycerophosphate (PGP). Sixth, phosphatidylglycerophosphatase and protein-tyrosine phosphatase dephosphorylates PGP to form phosphatidylglycerol (PG). Last, cardiolipin synthase catalyzes the synthesis of cardiolipin by transferring a phosphatidyl group from a second CDP-diacylglycerol to PG. It requires a divalent metal cation cofactor.

References
PMID 16678169, PMID 21173190, PMID 22409430, PMID 16460752, PMID 24549054, PMID 7772607, PMID 14702039, PMID 17974005